Primary bile acid biosynthesis in Rhodopseudomonas palustris (strain BisB5)
Subsystem of Path2Models BMID000000140332, a genome-scale metabolic model of Rhodopseudomonas palustris (strain BisB5). It holds 4 reactions and 2 genes.
The model assigns no subsystems; reactions are grouped by the KEGG pathway of their KEGG reaction, so a group may be only a fragment of its pathway. Arrows are two-way because the pipeline did not curate directions.

1. 3alpha,7alpha-dihydroxy-5beta-cholestanoyl-CoA 25-epimerase, EC 5.1.99.4
   (25R)-3alpha,7alpha-dihydroxy-5beta-cholestan-26-oyl-CoA(4-) <=> (25S)-3α,7α-dihydroxy-5β-cholestanoyl-CoA  (intracellular)
   Genes: RPD_1021

2. 3alpha,7alpha,12alpha-trihydroxy-5beta-cholestan-26-oyl-CoA 25-epimerase, EC 5.1.99.4
   (25R)-3alpha,7alpha,12alpha-trihydroxy-5beta-cholestan-26-oyl-CoA(4-) <=> (25S)-3α,7α,12α-trihydroxy-5β-cholestanoyl-CoA  (intracellular)
   Genes: RPD_1021

3. Glycocholate amidohydrolase, EC 3.5.1.24
   glycocholate + H2O <=> glycine + cholate  (intracellular)
   Genes: RPD_1956

4. Taurocholate amidohydrolase, EC 3.5.1.24
   H2O + Taurocholate <=> taurine + cholate  (intracellular)
   Genes: RPD_1956